AGORA2 Salmonella enterica subsp enterica serovar Typhimurium str D23580: Tryptophan metabolism
Organism: Salmonella enterica subsp enterica serovar Typhimurium str D23580
16 reactions and 28 genes.

1. 5-Hydroxy-L-Tryptophan Decarboxy-Lyase, EC 4.1.1.28
   5-hydroxy-L-tryptophan + H+ => CO2 + Serotonin  (cytosol)
   Genes: STMMW_RS21185 or WP_001005548.1
   MetaNetX MNXR95078

2. 5-Hydroxykynurenamine Decarboxy-Lyase, EC 4.1.1.28
   5-hydroxykynurenine + H+ => 5-Hydroxykynurenamine + CO2  (cytosol)
   Genes: WP_001005548.1 or STMMW_RS21185
   MetaNetX MNXR279

3. Acetyl Coenzyme A C-Acetyltransferase, EC 2.3.1.9
   2 Acetyl-CoA <=> Acetoacetyl-CoA + CoA  (cytosol)
   Genes: (WP_000438778.1 or WP_001248125.1 or STMMW_RS12450 or STMMW_RS20490) or (STMMW_RS20490 or STMMW_RS15445 or STMMW_RS12450 or WP_000665977.1)
   Rhea 21039; KEGG R00238; MetaNetX MNXR95194

4. anthranilate synthase, EC 4.1.3.27
   chorismate + L-glutamine => anthranilate + L-glutamate + H+ + Pyruvate  (cytosol)
   Genes: 568708.3.1804_1.peg or 568708.3.1805_2_5.peg
   MetaNetX MNXR32743

5. anthranilate phosphoribosyltransferase, EC 2.4.2.18
   anthranilate + 5-Phospho-alpha-D-ribose 1-diphosphate => Diphosphate + N-(5-Phospho-D-ribosyl)anthranilate  (cytosol)
   Genes: 568708.3.1805_2_5.peg
   MetaNetX MNXR68365

6. phosphoribosylanthranilate isomerase, EC 5.3.1.24
   N-(5-Phospho-D-ribosyl)anthranilate <=> 1-(2-Carboxyphenylamino)-1-deoxy-D-ribulose 5-phosphate  (cytosol)
   Genes: 568708.3.1806_9_6.peg
   MetaNetX MNXR4422

7. indole-3-glycerol-phosphate synthase, EC 4.1.1.48
   1-(2-Carboxyphenylamino)-1-deoxy-D-ribulose 5-phosphate + H+ => C-(3-Indolyl)-glycerol 3-phosphate + CO2 + H2O  (cytosol)
   Genes: 568708.3.1806_9_6.peg
   MetaNetX MNXR3091

8. tryptophan synthase (indoleglycerol phosphate), EC 4.2.1.20
   C-(3-Indolyl)-glycerol 3-phosphate + L-serine => Glyceraldehyde 3-phosphate + H2O + L-tryptophan  (cytosol)
   Genes: 568708.3.1807_11.peg or 568708.3.1808_10.peg
   MetaNetX MNXR7565

9. (1S,2R)-1-C-(indol-3-yl)glycerol 3-phosphate, EC 4.2.1.20
   C-(3-Indolyl)-glycerol 3-phosphate <=> Glyceraldehyde 3-phosphate + Indole  (cytosol)
   Genes: (STMMW_RS08880 and STMMW_RS08885) or STMMW_RS02205
   MetaNetX MNXR9546

10. tryptophan synthase (indole), EC 4.2.1.122, 4.2.1.20
   Indole + L-serine => H2O + L-tryptophan  (cytosol)
   Genes: (STMMW_RS08880 and STMMW_RS08885) or STMMW_RS02205

11. L-Tryptophan Decarboxy-Lyase, EC 4.1.1.28
   H+ + L-tryptophan => CO2 + Tryptamine  (cytosol)
   Genes: STMMW_RS21185 or WP_001005548.1
   Rhea 30342; KEGG R00685; MetaNetX MNXR101250

12. anthranilate synthase 2, EC 4.1.3.27
   chorismate + Ammonium => anthranilate + H2O + H+ + Pyruvate  (cytosol)
   Genes: (STMMW_RS08865 and STMMW_RS08870) or (WP_000052224.1 or STMMW_RS02185)
   MetaNetX MNXR81688

13. 5-(2-Formylethyl)-4,6-dihydroxypicolinate: NADP+ Oxidoreductase
   5-(beta-Formylethyl)-4,6-dihydroxypicolinate + H2O + NADP+ <=> 5-(beta-Carboxyethyl)-4,6-dihydroxypicolinate + 2 H+ + NADPH  (cytosol)
   Genes: STMMW_RS18280 or WP_000799940.1 or WP_001289141.1

14. 5-(2-Formylethyl)-4,6-dihydroxypicolinate: NAD+ Oxidoreductase
   5-(beta-Formylethyl)-4,6-dihydroxypicolinate + H2O + NAD+ <=> 5-(beta-Carboxyethyl)-4,6-dihydroxypicolinate + 2 H+ + NADH  (cytosol)
   Genes: STMMW_RS18280 or WP_000799940.1 or WP_001289141.1

15. Catalase, EC 1.11.1.6
   2 3-hydroxyanthranilate + 4 O2 => Cinnavalininate + 2 Hydrogen peroxide + 4 H+ + 2 superoxide  (cytosol)
   Genes: STMMW_RS06840 or WP_000488349.1 or STMMW_RS21125 or WP_000019120.1
   KEGG R02670

16. Picolinic Acid Decarboxylase, EC 4.1.1.45
   cis,cis-2-amino-3-(3-oxoprop-1-enyl)but-2-enedioate + H+ => 2-aminomuconate 6-semialdehyde(1-) + CO2  (cytosol)
   Genes: WP_001265689.1
   Rhea 16560; KEGG R04323; MetaNetX MNXR102410

Genes: STMMW_RS21185, WP_001005548.1, WP_000438778.1, WP_001248125.1, STMMW_RS12450, STMMW_RS20490, STMMW_RS15445, WP_000665977.1, 568708.3.1805_2_5.peg, 568708.3.1804_1.peg, STMMW_RS08865, STMMW_RS08870, WP_000052224.1, STMMW_RS02185, STMMW_RS18280, WP_000799940.1, WP_001289141.1, STMMW_RS06840, WP_000488349.1, STMMW_RS21125, WP_000019120.1, 568708.3.1806_9_6.peg, WP_001265689.1, 568708.3.1807_11.peg, 568708.3.1808_10.peg, STMMW_RS08880, STMMW_RS08885, STMMW_RS02205